One subsystem of Sc_iND750 (zenenhm85/FBA), a genome-scale metabolic model of Saccharomyces cerevisiae S288C: 18 reactions and 15 genes.

1. 4 Hydroxy L threonine synthase, EC 4.2.3, 4.2.3.1
   H2O + O Phospho 4 hydroxy L threonine → 4 Hydroxy L threonine + Phosphate  (cytosol)
   Genes: THR4 [YCR053W]

2. 2 aminoadipate transaminase, EC 2.6.1.39
   2 Oxoadipate + L Glutamate ⇌ L 2 Aminoadipate + 2 Oxoglutarate  (cytosol)

3. L aminoadipate semialdehyde dehydrogenase NADPH, EC 1.2.1.31
   L 2 Aminoadipate + ATP + H + Nicotinamide adenine dinucleotide phosphate reduced → L 2 Aminoadipate 6 semialdehyde + AMP + NADP+ + Diphosphate  (cytosol)
   Genes: LYS2 [YBR115C] and LYS5 [YGL154C]

4. saccharopine dehydrogenase NADP L glutamate forming, EC 1.5.1.10
   L 2 Aminoadipate 6 semialdehyde + L Glutamate + H + Nicotinamide adenine dinucleotide phosphate reduced ⇌ H2O + NADP+ + L Saccharopine  (cytosol)
   Genes: LYS9 [YNR050C]

5. saccharopine dehydrogenase NAD L lysine forming, EC 1.5.1.7
   H2O + NAD+ + L Saccharopine ⇌ 2 Oxoglutarate + H + L Lysine + Nicotinamide adenine dinucleotide reduced  (cytosol)
   Genes: LYS1 [YIR034C]

6. Lysyl tRNA synthetase, EC 6.1.1.6
   ATP + L Lysine + tRNA Lys R → AMP + L Lysine tRNA Lys + Diphosphate  (cytosol)
   Genes: KRS1 [YDR037W]

7. L aminoadipate semialdehyde dehydrogenase NADH, EC 1.2.1.31
   L 2 Aminoadipate + ATP + H + Nicotinamide adenine dinucleotide reduced → L 2 Aminoadipate 6 semialdehyde + AMP + NAD+ + Diphosphate  (cytosol)
   Genes: LYS2 [YBR115C] and LYS5 [YGL154C]

8. Lysyl tRNA synthetase mitochondrial, EC 6.1.1.6
   ATP + L Lysine + tRNA Lys R → AMP + L Lysine tRNA Lys + Diphosphate  (mitochondria)
   Genes: MSK1 [YNL073W]

9. 2 methylcitrate dehydratase mitochondrial, EC 4.2.1.79
   2 Hydroxybutane 1 2 4 tricarboxylate ⇌ But 1 ene 1 2 4 tricarboxylate + H2O  (mitochondria)

10. homoacontinate hydratase mitochondrial, EC 4.2.1.36
   But 1 ene 1 2 4 tricarboxylate + H2O ⇌ Homoisocitrate  (mitochondria)
   Genes: LYS4 [YDR234W]

11. homoisocitrate dehydrogenase, EC 1.1.1.155
   Homoisocitrate + NAD+ ⇌ H + Nicotinamide adenine dinucleotide reduced + Oxaloglutarate  (mitochondria)
   Genes: LYS12 [YIL094C]

12. non enzymatic reaction, EC 1.1.1.286, 1.1.1.87
   H + Oxaloglutarate ⇌ 2 Oxoadipate + CO2  (mitochondria)

13. Threonine aldolase, EC 4.1.2.5
   Acetaldehyde + Glycine → L Threonine  (cytosol)
   Genes: GLY1 [YEL046C]

14. L threonine deaminase, EC 4.3.1.19
   L Threonine → 2 Oxobutanoate + Ammonium  (cytosol)
   Genes: CHA1 [YCL064C] or SRY1 [YKL218C]

15. Threonyl tRNA synthetase, EC 6.1.1.3
   ATP + L Threonine + tRNA Thr R → AMP + Diphosphate + L Threonyl tRNA Thr  (cytosol)
   Genes: THS1 [YIL078W]

16. L threonine deaminase mitochondrial, EC 4.3.1.19
   L Threonine → 2 Oxobutanoate + Ammonium  (mitochondria)
   Genes: ILV1 [YER086W]

17. threonine synthase, EC 4.2.3.1
   H2O + O Phospho L homoserine → Phosphate + L Threonine  (cytosol)
   Genes: THR4 [YCR053W]

18. threonyl tRNA synthetase mitochondrial, EC 6.1.1.3
   ATP + L Threonine + tRNA Thr R → AMP + Diphosphate + L Threonyl tRNA Thr  (mitochondria)
   Genes: MST1 [YKL194C]

Genes: THR4, LYS2, LYS5, LYS4, LYS12, KRS1, MSK1, LYS9, LYS1, GLY1, CHA1, SRY1, ILV1, THS1, MST1

Subsystem: Threonine and Lysine Metabolism